Cardiolipin Biosynthesis CL(18:1(11Z)/16:0/22:5(4Z,7Z,10Z,13Z,16Z)/16:0) (SMP0093914, PW094935)

Organism: Rattus norvegicus
Category: Metabolite Pathway / Metabolic

Description:
Cardiolipin (CL) is an important component of the inner mitochondrial membrane where it constitutes about 20% of the total lipid composition. It is essential for the optimal function of numerous enzymes that are involved in mitochondrial energy metabolism (Wikipedia). Cardiolipin biosynthesis occurs mainly in the mitochondria, but there also exists an alternative synthesis route for CDP-diacylglycerol that takes place in the endoplasmic reticulum. This second route may supplement this pathway. All membrane-localized enzymes are coloured dark green in the image. First, dihydroxyacetone phosphate (or glycerone phosphate) from glycolysis is used by the cytosolic enzyme glycerol-3-phosphate dehydrogenase [NAD(+)] to synthesize sn-glycerol 3-phosphate. Second, the mitochondrial outer membrane enzyme glycerol-3-phosphate acyltransferase esterifies an acyl-group to the sn-1 position of sn-glycerol 3-phosphate to form 1-acyl-sn-glycerol 3-phosphate (lysophosphatidic acid or LPA). Third, the enzyme 1-acyl-sn-glycerol-3-phosphate acyltransferase converts LPA into phosphatidic acid (PA or 1,2-diacyl-sn-glycerol 3-phosphate) by esterifying an acyl-group to the sn-2 position of the glycerol backbone. PA is then transferred to the inner mitochondrial membrane to continue cardiolipin synthesis. Fourth, magnesium-dependent phosphatidate cytidylyltransferase catalyzes the conversion of PA into CDP-diacylglycerol. Fifth, CDP-diacylglycerol--glycerol-3-phosphate 3-phosphatidyltransferase synthesizes phosphatidylglycerophosphate (PGP). Sixth, phosphatidylglycerophosphatase and protein-tyrosine phosphatase dephosphorylates PGP to form phosphatidylglycerol (PG). Last, cardiolipin synthase catalyzes the synthesis of cardiolipin by transferring a phosphatidyl group from a second CDP-diacylglycerol to PG. It requires a divalent metal cation cofactor.

Reactions:
1. NADH + Dihydroxyacetone phosphate + Hydrogen Ion => NAD + Glycerol 3-phosphate; enzyme: Glycerol-3-phosphate dehydrogenase [NAD(+)], cytoplasmic (Gpd1l)
2. Glycerol 3-phosphate + cis-Vaccenoyl-CoA => Coenzyme A + LPA(18:1(11Z)/0:0); enzyme: Glycerol-3-phosphate acyltransferase 2, mitochondrial (Gpat2)
3. Palmityl-CoA + LPA(18:1(11Z)/0:0) => Coenzyme A + PA(18:1(11Z)/16:0); enzyme: 1-acylglycerol-3-phosphate O-acyltransferase 1
4. Transport: PA(18:1(11Z)/16:0) [Mitochondrial Outer Membrane] => PA(18:1(11Z)/16:0) [Mitochondrial Inner Membrane]
5. Cytidine triphosphate + PA(18:1(11Z)/16:0) => CDP-DG(18:1(11Z)/16:0) + Pyrophosphate; enzyme: Phosphatidate cytidylyltransferase (Cds2); EC 2.7.7.41
6. CDP-DG(18:1(11Z)/16:0) + Glycerol 3-phosphate => Cytidine monophosphate + PGP(18:1(11Z)/16:0); enzyme: CDP-diacylglycerol--glycerol-3-phosphate 3-phosphatidyltransferase (Pgs1); EC 2.7.8.5
7. Water + PGP(18:1(11Z)/16:0) => PG(18:1(11Z)/16:0) + Phosphate; enzyme: Phosphatidylglycerophosphatase and protein-tyrosine phosphatase 1 (Ptpmt1)
8. PG(18:1(11Z)/16:0) + CDP-DG(22:5(4Z,7Z,10Z,13Z,16Z)/16:0) => Cytidine monophosphate + CL(18:1(11Z)/16:0/22:5(4Z,7Z,10Z,13Z,16Z)/16:0); enzyme: Cardiolipin synthase (CMP-forming) (Crls1)

Linked pathways:
Glycolysis via Dihydroxyacetone phosphate

Proteins:
Phosphatidate cytidylyltransferase (Cds2, G3V8W2); Phosphatidylglycerophosphatase and protein-tyrosine phosphatase 1 (Ptpmt1, G3V7B6); CDP-diacylglycerol--glycerol-3-phosphate 3-phosphatidyltransferase (Pgs1, D4A5W8); Cardiolipin synthase (CMP-forming) (Crls1, Q5U2V5); Glycerol-3-phosphate dehydrogenase [NAD(+)] (Gpd1l, D3ZAP9); Glycerol-3-phosphate acyltransferase 2, mitochondrial (Gpat2, D3ZI76); 1-acylglycerol-3-phosphate O-acyltransferase 1

Metabolites:
CDP-DG(18:1(11Z)/16:0); CDP-DG(22:5(4Z,7Z,10Z,13Z,16Z)/16:0); CL(18:1(11Z)/16:0/22:5(4Z,7Z,10Z,13Z,16Z)/16:0); Coenzyme A; Cytidine monophosphate; Cytidine triphosphate; Dihydroxyacetone phosphate; Glycerol 3-phosphate; Hydrogen Ion; LPA(18:1(11Z)/0:0); NAD; NADH; PA(18:1(11Z)/16:0); PG(18:1(11Z)/16:0); PGP(18:1(11Z)/16:0); Palmityl-CoA; Phosphate; Pyrophosphate; Water; cis-Vaccenoyl-CoA

References:
PMID 15057822, PMID 22673903, PMID 15489334, PMID 15632090